One subsystem of Generated by homology with MetaCyc database (JunGeng/Microbiota-D3), a genome-scale metabolic model of an organism or community that the file does not name: 3 reactions and 1 gene.

1. inosine phosphorylase, EC 2.4.2.1
   inosine + phosphate <-> hypoxanthine + alpha-D-ribose-1-phosphate  (system)
   Genes: WP_022361080.1
   Evidence: PMID 11337031
   Rhea 27649; KEGG R01863

2. guanosine phosphorylase, EC 2.4.2.15, 2.4.2.1
   guanosine + phosphate <-> guanine + alpha-D-ribose-1-phosphate  (system)
   Genes: WP_022361080.1
   Rhea 13236; KEGG R02147

3. adenosine phosphorylase, EC 2.4.2.1
   adenosine + phosphate <-> adenine + alpha-D-ribose-1-phosphate  (system)
   Genes: WP_022361080.1
   Rhea 27645; KEGG R01561

Subsystem: purine ribonucleosides degradation